One subsystem of 352_03182016 (cdanielmachado/kefir_paper), a genome-scale metabolic model of an organism or community that the file does not name: 3 reactions and 2 genes.
The model file names no subsystems; reactions are grouped by the subsystem or pathway that their identifiers have in BiGG, VMH, KEGG or MetaCyc, so a group may be only a fragment of its pathway.

reaction | equation | compartment | EC | gene rule | PMID
Thiamin phosphatase | H2O + Thiamin monophosphate -> Phosphate + Thiamin | cytosol | 3.1.3.2 | - | -
Thiamine diphosphokinase | ATP + Thiamin -> AMP + H+ + Thiamine diphosphate | cytosol | 2.7.6.2 | PROKKA_01957 | -
Thiaminase | H2O + Thiamin -> 4-Amino-5-hydroxymethyl-2-methylpyrimidine + 4-Methyl-5-(2-hydroxyethyl)-thiazole + H+ | cytosol | 3.5.99.2 | PROKKA_02003 | -

Genes: PROKKA_01957, PROKKA_02003

Subsystem: Thiamine metabolism